One subsystem of Lactobacillus plantarum strain DSM 20246 (Tjmoutinho/Lactobacillus), a genome-scale metabolic model of Lactiplantibacillus plantarum: 4 reactions and 6 genes.
The model file names no subsystems; reactions are grouped by the subsystem or pathway that their identifiers have in BiGG, VMH, KEGG or MetaCyc, so a group may be only a fragment of its pathway.

- Palmitoyl-CoA + Retinol <-> CoA + Retinol palmitate in the cytosol. Palmitoyl-CoA:retinol O-acyltransferase (EC 2.3.1.76), encoded by 1590_._346_._peg_._1288.
- Retinol + Acyl-CoA <-> CoA + H+ + Retinyl ester in the cytosol. Acyl-CoA:retinol O-acyltransferase (EC 2.3.1.76), encoded by 1590_._346_._peg_._1288.
- NAD + Retinol <-> NADH + H+ + Retinal in the cytosol. Retinol:NAD+ oxidoreductase (EC 1.1.1.1, 1.1.1.105), encoded by 1590_._346_._peg_._1755 or 1590_._346_._peg_._1915 or 1590_._346_._peg_._196 or 1590_._346_._peg_._2490 or 1590_._346_._peg_._2906.
- Palmitoyl-CoA + 11-cis-Retinol <-> CoA + 11-cis-Retinyl palmitate in the cytosol. Palmitoyl-CoA:retinol O-acyltransferase (EC 2.3.1.76), encoded by 1590_._346_._peg_._1288.

Subsystem: Retinol metabolism